# Thiamine metabolism - Agrobacterium tumefaciens Ach5
KEGG pathway atf00730
Organism: Agrobacterium tumefaciens Ach5 (Prokaryotes > Bacteria > Alphaproteobacteria > Agrobacterium)
Derived from the reference map by orthology, which does not show that the pathway is active here.
Class: Metabolism > Metabolism of cofactors and vitamins

Thiamine salvage pathway, HMP/HET => TMP (module M00899, complete in this genome):
1. 5-(2-Hydroxyethyl)-4-methylthiazole => 4-Methyl-5-(2-phosphooxyethyl)thiazole. ATP + 5-(2-Hydroxyethyl)-4-methylthiazole <=> ADP + 4-Methyl-5-(2-phosphooxyethyl)thiazole (R04448, EC 2.7.1.50). Catalysed by hydroxyethylthiazole kinase: thiM (Ach5_31390).
2. New starting compound: 4-Amino-5-hydroxymethyl-2-methylpyrimidine => 4-Amino-2-methyl-5-(phosphooxymethyl)pyrimidine. ATP + 4-Amino-5-hydroxymethyl-2-methylpyrimidine <=> ADP + 4-Amino-2-methyl-5-(phosphooxymethyl)pyrimidine (R03471, EC 2.7.1.49). Catalysed by hydroxymethylpyrimidine/phosphomethylpyrimidine kinase: thiD (Ach5_31410).
3. 4-Amino-2-methyl-5-(phosphooxymethyl)pyrimidine => 4-Amino-5-hydroxymethyl-2-methylpyrimidine diphosphate. ATP + 4-Amino-2-methyl-5-(phosphooxymethyl)pyrimidine <=> ADP + 4-Amino-5-hydroxymethyl-2-methylpyrimidine diphosphate (R04509, EC 2.7.4.7). Catalysed by hydroxymethylpyrimidine/phosphomethylpyrimidine kinase: thiD.
4. 4-Amino-5-hydroxymethyl-2-methylpyrimidine diphosphate + 4-Methyl-5-(2-phosphooxyethyl)thiazole => Thiamin monophosphate. 4-Amino-5-hydroxymethyl-2-methylpyrimidine diphosphate + 4-Methyl-5-(2-phosphooxyethyl)thiazole <=> Diphosphate + Thiamin monophosphate (R03223, EC 2.5.1.3). Catalysed by thiamine-phosphate pyrophosphorylase: thiE (Ach5_35420), thiE (Ach5_31400).

Thiamine biosynthesis, prokaryotes, AIR (+ DXP/glycine) => TMP/TPP (module M00895, partly present):
1. Sulfur-carrier protein => Adenylyl-[sulfur-carrier protein]. Reaction R07459. No gene is listed for this step.
2. Adenylyl-[sulfur-carrier protein] => Thiocarboxy-[sulfur-carrier protein]. Reaction R07461. No gene is listed for this step.
3. New starting compound: Glycine => Iminoglycine. Glycine + Oxygen <=> Iminoglycine + Hydrogen peroxide (R07463, EC 1.4.3.19). Catalysed by glycine oxidase: thiO (Ach5_24540).
4. 1-Deoxy-D-xylulose 5-phosphate + Iminoglycine + Thiocarboxy-[sulfur-carrier protein] => 2-[(2R,5Z)-2-Carboxy-4-methylthiazol-5(2H)-ylidene]ethyl phosphate. 1-Deoxy-D-xylulose 5-phosphate + Iminoglycine + Thiocarboxy-[sulfur-carrier protein] <=> 2-[(2R,5Z)-2-Carboxy-4-methylthiazol-5(2H)-ylidene]ethyl phosphate + Sulfur-carrier protein + 2 H2O (R10247, EC 2.8.1.10). Catalysed by thiazole synthase: thiG (Ach5_24520).
5. 2-[(2R,5Z)-2-Carboxy-4-methylthiazol-5(2H)-ylidene]ethyl phosphate => 2-(2-Carboxy-4-methylthiazol-5-yl)ethyl phosphate. Reaction R09977. No gene is listed for this step.
6. New starting compound: Aminoimidazole ribotide => 4-Amino-2-methyl-5-(phosphooxymethyl)pyrimidine. Aminoimidazole ribotide + S-Adenosyl-L-methionine <=> 4-Amino-2-methyl-5-(phosphooxymethyl)pyrimidine + 5'-Deoxyadenosine + L-Methionine + Formate + CO (R03472, EC 4.1.99.17). Catalysed by phosphomethylpyrimidine synthase: thiC (Ach5_24550).
7. 4-Amino-2-methyl-5-(phosphooxymethyl)pyrimidine => 4-Amino-5-hydroxymethyl-2-methylpyrimidine diphosphate. Reaction R04509 (thiD), as in step 3 of module M00899.
8. 4-Amino-5-hydroxymethyl-2-methylpyrimidine diphosphate + 2-(2-Carboxy-4-methylthiazol-5-yl)ethyl phosphate => Thiamin monophosphate. 4-Amino-5-hydroxymethyl-2-methylpyrimidine diphosphate + 2-(2-Carboxy-4-methylthiazol-5-yl)ethyl phosphate <=> Thiamin monophosphate + Diphosphate + CO2 (R10712, EC 2.5.1.3). Catalysed by thiamine-phosphate pyrophosphorylase: thiE.
9. Thiamin monophosphate => Thiamin diphosphate. Reaction R00617. No gene is listed for this step.

Further reactions:
- Thiamine => Thiamin diphosphate. ATP + Thiamine <=> AMP + Thiamin diphosphate (R00619, EC 2.7.6.2). Catalysed by thiamine pyrophosphokinase: Ach5_26020.
- Thiamin diphosphate => Thiamin triphosphate. Thiamin diphosphate + ADP <=> Thiamin triphosphate + AMP (R11319, EC 2.7.4.3). Catalysed by adenylate kinase: adk (Ach5_18340).
- D-Glyceraldehyde 3-phosphate + Pyruvate => 1-Deoxy-D-xylulose 5-phosphate. Pyruvate + D-Glyceraldehyde 3-phosphate <=> 1-Deoxy-D-xylulose 5-phosphate + CO2 (R05636, EC 2.2.1.7). Catalysed by 1-deoxy-D-xylulose-5-phosphate synthase: dxs (Ach5_06640).
- [Enzyme]-cysteine + L-Cysteine => [Enzyme]-S-sulfanylcysteine. [Enzyme]-cysteine + L-Cysteine <=> [Enzyme]-S-sulfanylcysteine + L-Alanine (R07460, EC 2.8.1.7). Catalysed by cysteine desulfurase: nifS (Ach5_17470).

Modules complete in this genome:
- Thiamine salvage pathway, HMP/HET => TMP (M00899)
